Cardiolipin Biosynthesis CL(i-12:0/13:0/18:2(9Z,11Z)/23:0) (SMP0305916)

Organism: Mus musculus
Category: Metabolite Pathway / Metabolic

Description
Cardiolipin (CL) is an important component of the inner mitochondrial membrane where it constitutes about 20% of the total lipid composition. It is essential for the optimal function of numerous enzymes that are involved in mitochondrial energy metabolism (Wikipedia). Cardiolipin biosynthesis occurs mainly in the mitochondria, but there also exists an alternative synthesis route for CDP-diacylglycerol that takes place in the endoplasmic reticulum. This second route may supplement this pathway. All membrane-localized enzymes are coloured dark green in the image. First, dihydroxyacetone phosphate (or glycerone phosphate) from glycolysis is used by the cytosolic enzyme glycerol-3-phosphate dehydrogenase [NAD(+)] to synthesize sn-glycerol 3-phosphate. Second, the mitochondrial outer membrane enzyme glycerol-3-phosphate acyltransferase esterifies an acyl-group to the sn-1 position of sn-glycerol 3-phosphate to form 1-acyl-sn-glycerol 3-phosphate (lysophosphatidic acid or LPA). Third, the enzyme 1-acyl-sn-glycerol-3-phosphate acyltransferase converts LPA into phosphatidic acid (PA or 1,2-diacyl-sn-glycerol 3-phosphate) by esterifying an acyl-group to the sn-2 position of the glycerol backbone. PA is then transferred to the inner mitochondrial membrane to continue cardiolipin synthesis. Fourth, magnesium-dependent phosphatidate cytidylyltransferase catalyzes the conversion of PA into CDP-diacylglycerol. Fifth, CDP-diacylglycerol--glycerol-3-phosphate 3-phosphatidyltransferase synthesizes phosphatidylglycerophosphate (PGP). Sixth, phosphatidylglycerophosphatase and protein-tyrosine phosphatase dephosphorylates PGP to form phosphatidylglycerol (PG). Last, cardiolipin synthase catalyzes the synthesis of cardiolipin by transferring a phosphatidyl group from a second CDP-diacylglycerol to PG. It requires a divalent metal cation cofactor.

References
PMID 3027100, PMID 3755721, PMID 3015943, PMID 1721057, PMID 16682971, PMID 16141072